Transport, Inner Membrane in an organism or community that the file does not name (part 2 of 2)
Subsystem of C3R12 (sirno/niche_expansion_data), a genome-scale metabolic model of an organism or community that the file does not name. It holds 236 reactions and 151 genes.
The model file names no subsystems; reactions are grouped by the subsystem or pathway that their identifiers have in BiGG, VMH, KEGG or MetaCyc, so a group may be only a fragment of its pathway.

126. Maltotriose transport via ABC system (periplasm) (MALTTRabcpp), EC 3.6.3
   ATP [cytosol] + H2O [cytosol] + Maltotriose [periplasm] → ADP [cytosol] + H+ [cytosol] + Maltotriose [cytosol] + Phosphate [cytosol]
   Genes: (SEED_fig_6666666_304729_peg_2290 and SEED_fig_6666666_304729_peg_2291) or (SEED_fig_6666666_304729_peg_2288 and SEED_fig_6666666_304729_peg_2289 and SEED_fig_6666666_304729_peg_2290 and SEED_fig_6666666_304729_peg_2291)

127. Maltotetraose transport via ABC system (periplasm) (MALTTTRabcpp), EC 3.6.3
   ATP [cytosol] + H2O [cytosol] + Maltotetraose [periplasm] → ADP [cytosol] + H+ [cytosol] + Maltotetraose [cytosol] + Phosphate [cytosol]
   Genes: (SEED_fig_6666666_304729_peg_2290 and SEED_fig_6666666_304729_peg_2291) or (SEED_fig_6666666_304729_peg_2288 and SEED_fig_6666666_304729_peg_2289 and SEED_fig_6666666_304729_peg_2290 and SEED_fig_6666666_304729_peg_2291)

128. Mannose-6-phosphate transport via phosphate antiport (periplasm) (MAN6Pt6_2pp)
   2 Phosphate [cytosol] + D-Mannose 6-phosphate [periplasm] → D-Mannose 6-phosphate [cytosol] + 2 Phosphate [periplasm]
   Genes: SEED_fig_6666666_304729_peg_2578

129. 2-O-alpha-mannosyl-D-glycerate transport via PEP:Pyr PTS (periplasm) (MANGLYCptspp)
   Phosphoenolpyruvate [cytosol] + 2(alpha-D-Mannosyl)-D-glycerate [periplasm] → 2(alpha-D-Mannosyl-6-phosphate)-D-glycerate [cytosol] + Pyruvate [cytosol]
   Genes: SEED_fig_6666666_304729_peg_471 and SEED_fig_6666666_304729_peg_472

130. D-mannose transport via PEP:Pyr PTS (periplasm) (MANptspp)
   Phosphoenolpyruvate [cytosol] + D-Mannose [periplasm] → D-Mannose 6-phosphate [cytosol] + Pyruvate [cytosol]
   Genes: SEED_fig_6666666_304729_peg_472 or (SEED_fig_6666666_304729_peg_471 and SEED_fig_6666666_304729_peg_472)

131. Melibiose transport in via antiport (periplasm) (MELIBt3ipp)
   Melibiose [cytosol] + H+ [periplasm] → H+ [cytosol] + Melibiose [periplasm]
   Genes: SEED_fig_6666666_304729_peg_771

132. L-methionine transport via ABC system (periplasm) (METabcpp)
   ATP [cytosol] + H2O [cytosol] + L-Methionine [periplasm] → ADP [cytosol] + H+ [cytosol] + L-Methionine [cytosol] + Phosphate [cytosol]
   Genes: (SEED_fig_6666666_304729_peg_357 and SEED_fig_6666666_304729_peg_358) or (SEED_fig_6666666_304729_peg_357 and SEED_fig_6666666_304729_peg_359) or (SEED_fig_6666666_304729_peg_357 and SEED_fig_6666666_304729_peg_358 and SEED_fig_6666666_304729_peg_359) or (SEED_fig_6666666_304729_peg_1813 and SEED_fig_6666666_304729_peg_1814 and SEED_fig_6666666_304729_peg_1815 and SEED_fig_6666666_304729_peg_1816)

133. Mannitol transport via PEP:Pyr PTS (periplasm) (MNLptspp)
   Phosphoenolpyruvate [cytosol] + D-Mannitol [periplasm] → D-Mannitol 1-phosphate [cytosol] + Pyruvate [cytosol]
   Genes: (SEED_fig_6666666_304729_peg_165 and SEED_fig_6666666_304729_peg_472) or (SEED_fig_6666666_304729_peg_165 and SEED_fig_6666666_304729_peg_471 and SEED_fig_6666666_304729_peg_472)

134. Methanesulfonate transport via ABC system (periplasm) (MSO3abcpp)
   ATP [cytosol] + H2O [cytosol] + Methanesulfonate [periplasm] → ADP [cytosol] + H+ [cytosol] + Methanesulfonate [cytosol] + Phosphate [cytosol]
   Genes: SEED_fig_6666666_304729_peg_2755 or SEED_fig_6666666_304729_peg_606

135. Nitrogen exchange, diffusion (periplasm) (N2trpp)
   Nitrogen [periplasm] ⇌ Nitrogen [cytosol]

136. Nicotinic acid uptake (periplasm) (NACtpp)
   Nicotinate [periplasm] → Nicotinate [cytosol]

137. NMN permease (periplasm) (NMNPtpp)
   NMN [periplasm] → NMN [cytosol]

138. Nitrate transport via ABC system (periplasm) (NO3abcpp), EC 3.6.3.26
   ATP [cytosol] + H2O [cytosol] + Nitrate [periplasm] → ADP [cytosol] + H+ [cytosol] + Nitrate [cytosol] + Phosphate [cytosol]
   Genes: SEED_fig_6666666_304729_peg_2755

139. Phosphatidate transport via ABC system (n-C12:0, periplasm) (PA120abcpp)
   ATP [cytosol] + H2O [cytosol] + 1,2-didodecanoyl-sn-glycerol 3-phosphate [cytosol] → ADP [cytosol] + H+ [cytosol] + Phosphate [cytosol] + 1,2-didodecanoyl-sn-glycerol 3-phosphate [periplasm]
   Genes: SEED_fig_6666666_304729_peg_2416 or SEED_fig_6666666_304729_peg_3476

140. Phosphatidate transport via ABC system (n-C14:0, periplasm) (PA140abcpp)
   ATP [cytosol] + H2O [cytosol] + 1,2-ditetradecanoyl-sn-glycerol 3-phosphate [cytosol] → ADP [cytosol] + H+ [cytosol] + Phosphate [cytosol] + 1,2-ditetradecanoyl-sn-glycerol 3-phosphate [periplasm]
   Genes: SEED_fig_6666666_304729_peg_2416 or SEED_fig_6666666_304729_peg_3476

141. Phosphatidate transport via ABC system (n-C14:1, periplasm) (PA141abcpp)
   ATP [cytosol] + H2O [cytosol] + 1,2-ditetradec-7-enoyl-sn-glycerol 3-phosphate [cytosol] → ADP [cytosol] + H+ [cytosol] + Phosphate [cytosol] + 1,2-ditetradec-7-enoyl-sn-glycerol 3-phosphate [periplasm]
   Genes: SEED_fig_6666666_304729_peg_2416 or SEED_fig_6666666_304729_peg_3476

142. Phosphatidate transport via ABC system (n-C16:0, periplasm) (PA160abcpp)
   ATP [cytosol] + H2O [cytosol] + 1,2-dihexadecanoyl-sn-glycerol 3-phosphate [cytosol] → ADP [cytosol] + H+ [cytosol] + Phosphate [cytosol] + 1,2-dihexadecanoyl-sn-glycerol 3-phosphate [periplasm]
   Genes: SEED_fig_6666666_304729_peg_2416 or SEED_fig_6666666_304729_peg_3476

143. Phosphatidate transport via ABC system (n-C16:1, periplasm) (PA161abcpp)
   ATP [cytosol] + H2O [cytosol] + 1,2-dihexadec-9-enoyl-sn-glycerol 3-phosphate [cytosol] → ADP [cytosol] + H+ [cytosol] + Phosphate [cytosol] + 1,2-dihexadec-9-enoyl-sn-glycerol 3-phosphate [periplasm]
   Genes: SEED_fig_6666666_304729_peg_2416 or SEED_fig_6666666_304729_peg_3476

144. Phosphatidate transport via ABC system (n-C18:0, periplasm) (PA180abcpp)
   ATP [cytosol] + H2O [cytosol] + 1,2-dioctadecanoyl-sn-glycerol 3-phosphate [cytosol] → ADP [cytosol] + H+ [cytosol] + Phosphate [cytosol] + 1,2-dioctadecanoyl-sn-glycerol 3-phosphate [periplasm]
   Genes: SEED_fig_6666666_304729_peg_2416 or SEED_fig_6666666_304729_peg_3476

145. Phosphatidate transport via ABC system (n-C18:1, periplasm) (PA181abcpp)
   ATP [cytosol] + H2O [cytosol] + 1,2-dioctadec-11-enoyl-sn-glycerol 3-phosphate [cytosol] → ADP [cytosol] + H+ [cytosol] + Phosphate [cytosol] + 1,2-dioctadec-11-enoyl-sn-glycerol 3-phosphate [periplasm]
   Genes: SEED_fig_6666666_304729_peg_2416 or SEED_fig_6666666_304729_peg_3476

146. Phenylacetic acid transport via sodium symport MSF (PACt3)
   Sodium [periplasm] + Phenylacetic acid [periplasm] ⇌ Sodium [cytosol] + Phenylacetic acid [cytosol]

147. Phosphatidylethanolamine transport via ABC system (n-C12:0, periplasm) (PE120abcpp)
   ATP [cytosol] + H2O [cytosol] + Phosphatidylethanolamine (didodecanoyl, n-C12:0) [cytosol] → ADP [cytosol] + H+ [cytosol] + Phosphate [cytosol] + Phosphatidylethanolamine (didodecanoyl, n-C12:0) [periplasm]
   Genes: SEED_fig_6666666_304729_peg_2416 or SEED_fig_6666666_304729_peg_3476

148. Phosphatidylethanolamine transport via ABC system (n-C14:0, periplasm) (PE140abcpp)
   ATP [cytosol] + H2O [cytosol] + Phosphatidylethanolamine (ditetradecanoyl, n-C14:0) [cytosol] → ADP [cytosol] + H+ [cytosol] + Phosphate [cytosol] + Phosphatidylethanolamine (ditetradecanoyl, n-C14:0) [periplasm]
   Genes: SEED_fig_6666666_304729_peg_2416 or SEED_fig_6666666_304729_peg_3476

149. Phosphatidylethanolamine transport via ABC system (n-C14:1, periplasm) (PE141abcpp)
   ATP [cytosol] + H2O [cytosol] + Phosphatidylethanolamine (ditetradec-7-enoyl, n-C14:1) [cytosol] → ADP [cytosol] + H+ [cytosol] + Phosphate [cytosol] + Phosphatidylethanolamine (ditetradec-7-enoyl, n-C14:1) [periplasm]
   Genes: SEED_fig_6666666_304729_peg_2416 or SEED_fig_6666666_304729_peg_3476

150. Phosphatidylethanolamine transport via ABC system (n-C16:0, periplasm) (PE160abcpp)
   ATP [cytosol] + H2O [cytosol] + Phosphatidylethanolamine (dihexadecanoyl, n-C16:0) [cytosol] → ADP [cytosol] + H+ [cytosol] + Phosphate [cytosol] + Phosphatidylethanolamine (dihexadecanoyl, n-C16:0) [periplasm]
   Genes: SEED_fig_6666666_304729_peg_2416 or SEED_fig_6666666_304729_peg_3476

151. Phosphatidylethanolamine transport via ABC system (n-C16:1, periplasm) (PE161abcpp)
   ATP [cytosol] + H2O [cytosol] + Phosphatidylethanolamine (dihexadec-9enoyl, n-C16:1) [cytosol] → ADP [cytosol] + H+ [cytosol] + Phosphate [cytosol] + Phosphatidylethanolamine (dihexadec-9enoyl, n-C16:1) [periplasm]
   Genes: SEED_fig_6666666_304729_peg_2416 or SEED_fig_6666666_304729_peg_3476

152. Phosphatidylethanolamine transport via ABC system (n-C18:0, periplasm) (PE180abcpp)
   ATP [cytosol] + H2O [cytosol] + Phosphatidylethanolamine (dioctadecanoyl, n-C18:0) [cytosol] → ADP [cytosol] + H+ [cytosol] + Phosphate [cytosol] + Phosphatidylethanolamine (dioctadecanoyl, n-C18:0) [periplasm]
   Genes: SEED_fig_6666666_304729_peg_2416 or SEED_fig_6666666_304729_peg_3476

153. Phosphatidylethanolamine transport via ABC system (n-C18:1, periplasm) (PE181abcpp)
   ATP [cytosol] + H2O [cytosol] + Phosphatidylethanolamine (dioctadec-11-enoyl, n-C18:1) [cytosol] → ADP [cytosol] + H+ [cytosol] + Phosphate [cytosol] + Phosphatidylethanolamine (dioctadec-11-enoyl, n-C18:1) [periplasm]
   Genes: SEED_fig_6666666_304729_peg_2416 or SEED_fig_6666666_304729_peg_3476

154. Phosphatidylglycerol transport via ABC system (n-C12:0, periplasm) (PG120abcpp)
   ATP [cytosol] + H2O [cytosol] + Phosphatidylglycerol (didodecanoyl, n-C12:0) [cytosol] → ADP [cytosol] + H+ [cytosol] + Phosphate [cytosol] + Phosphatidylglycerol (didodecanoyl, n-C12:0) [periplasm]
   Genes: SEED_fig_6666666_304729_peg_2416 or SEED_fig_6666666_304729_peg_3476

155. Phosphatidylglycerol transport via ABC system (n-C14:0, periplasm) (PG140abcpp)
   ATP [cytosol] + H2O [cytosol] + Phosphatidylglycerol (ditetradecanoyl, n-C14:0) [cytosol] → ADP [cytosol] + H+ [cytosol] + Phosphate [cytosol] + Phosphatidylglycerol (ditetradecanoyl, n-C14:0) [periplasm]
   Genes: SEED_fig_6666666_304729_peg_2416 or SEED_fig_6666666_304729_peg_3476

156. Phosphatidylglycerol transport via ABC system (n-C14:1, periplasm) (PG141abcpp)
   ATP [cytosol] + H2O [cytosol] + Phosphatidylglycerol (ditetradec-7-enoyl, n-C14:1) [cytosol] → ADP [cytosol] + H+ [cytosol] + Phosphate [cytosol] + Phosphatidylglycerol (ditetradec-7-enoyl, n-C14:1) [periplasm]
   Genes: SEED_fig_6666666_304729_peg_2416 or SEED_fig_6666666_304729_peg_3476

157. Phosphatidylglycerol transport via ABC system (n-C16:0, periplasm) (PG160abcpp)
   ATP [cytosol] + H2O [cytosol] + Phosphatidylglycerol (dihexadecanoyl, n-C16:0) [cytosol] → ADP [cytosol] + H+ [cytosol] + Phosphate [cytosol] + Phosphatidylglycerol (dihexadecanoyl, n-C16:0) [periplasm]
   Genes: SEED_fig_6666666_304729_peg_2416 or SEED_fig_6666666_304729_peg_3476

158. Phosphatidylglycerol transport via ABC system (n-C16:1, periplasm) (PG161abcpp)
   ATP [cytosol] + H2O [cytosol] + Phosphatidylglycerol (dihexadec-9-enoyl, n-C16:1) [cytosol] → ADP [cytosol] + H+ [cytosol] + Phosphate [cytosol] + Phosphatidylglycerol (dihexadec-9-enoyl, n-C16:1) [periplasm]
   Genes: SEED_fig_6666666_304729_peg_2416 or SEED_fig_6666666_304729_peg_3476

159. Phosphatidylglycerol transport via ABC system (n-C18:0, periplasm) (PG180abcpp)
   ATP [cytosol] + H2O [cytosol] + Phosphatidylglycerol (dioctadecanoyl, n-C18:0) [cytosol] → ADP [cytosol] + H+ [cytosol] + Phosphate [cytosol] + Phosphatidylglycerol (dioctadecanoyl, n-C18:0) [periplasm]
   Genes: SEED_fig_6666666_304729_peg_2416 or SEED_fig_6666666_304729_peg_3476

160. Phosphatidylglycerol transport via ABC system (n-C18:1, periplasm) (PG181abcpp)
   ATP [cytosol] + H2O [cytosol] + Phosphatidylglycerol (dioctadec-11-enoyl, n-C18:1) [cytosol] → ADP [cytosol] + H+ [cytosol] + Phosphate [cytosol] + Phosphatidylglycerol (dioctadec-11-enoyl, n-C18:1) [periplasm]
   Genes: SEED_fig_6666666_304729_peg_2416 or SEED_fig_6666666_304729_peg_3476

161. Phosphatidylglycerophosphate transport via ABC system (n-C12:0, periplasm) (PGP120abcpp)
   ATP [cytosol] + H2O [cytosol] + Phosphatidylglycerophosphate (didodecanoyl, n-C12:0) [cytosol] → ADP [cytosol] + H+ [cytosol] + Phosphate [cytosol] + Phosphatidylglycerophosphate (didodecanoyl, n-C12:0) [periplasm]
   Genes: SEED_fig_6666666_304729_peg_2416 or SEED_fig_6666666_304729_peg_3476

162. Phosphatidylglycerophosphate transport via ABC system (n-C14:0, periplasm) (PGP140abcpp)
   ATP [cytosol] + H2O [cytosol] + Phosphatidylglycerophosphate (ditetradecanoyl, n-C14:0) [cytosol] → ADP [cytosol] + H+ [cytosol] + Phosphate [cytosol] + Phosphatidylglycerophosphate (ditetradecanoyl, n-C14:0) [periplasm]
   Genes: SEED_fig_6666666_304729_peg_2416 or SEED_fig_6666666_304729_peg_3476

163. Phosphatidylglycerophosphate transport via ABC system (n-C14:1, periplasm) (PGP141abcpp)
   ATP [cytosol] + H2O [cytosol] + Phosphatidylglycerophosphate (ditetradec-7-enoyl, n-C14:1) [cytosol] → ADP [cytosol] + H+ [cytosol] + Phosphate [cytosol] + Phosphatidylglycerophosphate (ditetradec-7-enoyl, n-C14:1) [periplasm]
   Genes: SEED_fig_6666666_304729_peg_2416 or SEED_fig_6666666_304729_peg_3476

164. Phosphatidylglycerophosphate transport via ABC system (n-C16:0, periplasm) (PGP160abcpp)
   ATP [cytosol] + H2O [cytosol] + Phosphatidylglycerophosphate (dihexadecanoyl, n-C16:0) [cytosol] → ADP [cytosol] + H+ [cytosol] + Phosphate [cytosol] + Phosphatidylglycerophosphate (dihexadecanoyl, n-C16:0) [periplasm]
   Genes: SEED_fig_6666666_304729_peg_2416 or SEED_fig_6666666_304729_peg_3476

165. Phosphatidylglycerophosphate transport via ABC system (n-C16:1, periplasm) (PGP161abcpp)
   ATP [cytosol] + H2O [cytosol] + Phosphatidylglycerophosphate (dihexadec-9-enoyl, n-C16:1) [cytosol] → ADP [cytosol] + H+ [cytosol] + Phosphate [cytosol] + Phosphatidylglycerophosphate (dihexadec-9-enoyl, n-C16:1) [periplasm]
   Genes: SEED_fig_6666666_304729_peg_2416 or SEED_fig_6666666_304729_peg_3476

166. Phosphatidylglycerophosphate transport via ABC system (n-C18:0, periplasm) (PGP180abcpp)
   ATP [cytosol] + H2O [cytosol] + Phosphatidylglycerophosphate (dioctadecanoyl, n-C18:0) [cytosol] → ADP [cytosol] + H+ [cytosol] + Phosphate [cytosol] + Phosphatidylglycerophosphate (dioctadecanoyl, n-C18:0) [periplasm]
   Genes: SEED_fig_6666666_304729_peg_2416 or SEED_fig_6666666_304729_peg_3476

167. Phosphatidylglycerophosphate transport via ABC system (n-C18:1, periplasm) (PGP181abcpp)
   ATP [cytosol] + H2O [cytosol] + Phosphatidylglycerophosphate (dioctadec-11-enoyl, n-C18:1) [cytosol] → ADP [cytosol] + H+ [cytosol] + Phosphate [cytosol] + Phosphatidylglycerophosphate (dioctadec-11-enoyl, n-C18:1) [periplasm]
   Genes: SEED_fig_6666666_304729_peg_2416 or SEED_fig_6666666_304729_peg_3476

168. Protoheme transport via ABC system (periplasm) (PHEMEabcpp), EC 3.6.3.41
   ATP [cytosol] + H2O [cytosol] + Protoheme [cytosol] → ADP [cytosol] + H+ [cytosol] + Phosphate [cytosol] + Protoheme [periplasm]
   Genes: SEED_fig_6666666_304729_peg_2693 or (SEED_fig_6666666_304729_peg_2693 and SEED_fig_6666666_304729_peg_2695) or (SEED_fig_6666666_304729_peg_2694 and SEED_fig_6666666_304729_peg_2695) or (SEED_fig_6666666_304729_peg_2691 and SEED_fig_6666666_304729_peg_2692 and SEED_fig_6666666_304729_peg_2693) or (SEED_fig_6666666_304729_peg_2693 and SEED_fig_6666666_304729_peg_2694 and SEED_fig_6666666_304729_peg_2695) or (SEED_fig_6666666_304729_peg_447 and SEED_fig_6666666_304729_peg_448 and SEED_fig_6666666_304729_peg_449)

169. L-phenylalanine reversible transport via proton symport (periplasm) (PHEt2rpp)
   H+ [periplasm] + L-Phenylalanine [periplasm] ⇌ H+ [cytosol] + L-Phenylalanine [cytosol]
   Genes: SEED_fig_6666666_304729_peg_1269

170. Pantothenate sodium symporter (periplasm) (PNTOt4pp)
   Sodium [periplasm] + (R)-Pantothenate [periplasm] → Sodium [cytosol] + (R)-Pantothenate [cytosol]
   Genes: SEED_fig_6666666_304729_peg_2737

171. H+/Propionate symporter (periplasm) (PPAt2pp)
   H+ [periplasm] + Propionate (n-C3:0) [periplasm] → H+ [cytosol] + Propionate (n-C3:0) [cytosol]
   Genes: SEED_fig_6666666_304729_peg_3118

172. Na+/Propionate symporter (periplasm) (PPAt4pp)
   Sodium [periplasm] + Propionate (n-C3:0) [periplasm] → Sodium [cytosol] + Propionate (n-C3:0) [cytosol]
   Genes: SEED_fig_6666666_304729_peg_2423 or SEED_fig_6666666_304729_peg_3118

173. Propanol transport in via proton symport (periplasm) (PPOHt2pp)
   H+ [periplasm] + 1-Propanol [periplasm] → H+ [cytosol] + 1-Propanol [cytosol]

174. 3-phenylpropionate transport via proton symport, reversible (periplasm) (PPPNt2rpp)
   H+ [periplasm] + Phenylpropanoate [periplasm] ⇌ H+ [cytosol] + Phenylpropanoate [cytosol]
   Genes: SEED_fig_6666666_304729_peg_3116

175. L-proline transport via ABC system (periplasm) (PROabcpp)
   ATP [cytosol] + H2O [cytosol] + L-Proline [periplasm] → ADP [cytosol] + H+ [cytosol] + Phosphate [cytosol] + L-Proline [cytosol]
   Genes: SEED_fig_6666666_304729_peg_2460 or SEED_fig_6666666_304729_peg_3041 or (SEED_fig_6666666_304729_peg_2460 and SEED_fig_6666666_304729_peg_2461) or (SEED_fig_6666666_304729_peg_2460 and SEED_fig_6666666_304729_peg_3041) or (SEED_fig_6666666_304729_peg_972 and SEED_fig_6666666_304729_peg_973 and SEED_fig_6666666_304729_peg_974) or (SEED_fig_6666666_304729_peg_1813 and SEED_fig_6666666_304729_peg_1814 and SEED_fig_6666666_304729_peg_1815 and SEED_fig_6666666_304729_peg_1816)

176. L-Prolinylglycine (Pro-Gly) transport via ABC system (periplasm) (PROGLYabcpp)
   ATP [cytosol] + H2O [cytosol] + L-Prolinylglycine [periplasm] → ADP [cytosol] + H+ [cytosol] + Phosphate [cytosol] + L-Prolinylglycine [cytosol]
   Genes: (SEED_fig_6666666_304729_peg_1172 and SEED_fig_6666666_304729_peg_1173 and SEED_fig_6666666_304729_peg_720 and SEED_fig_6666666_304729_peg_722) or (SEED_fig_6666666_304729_peg_1172 and SEED_fig_6666666_304729_peg_1173 and SEED_fig_6666666_304729_peg_721 and SEED_fig_6666666_304729_peg_722) or (SEED_fig_6666666_304729_peg_1172 and SEED_fig_6666666_304729_peg_1700 and SEED_fig_6666666_304729_peg_721 and SEED_fig_6666666_304729_peg_722) or (SEED_fig_6666666_304729_peg_1172 and SEED_fig_6666666_304729_peg_1173 and SEED_fig_6666666_304729_peg_1345 and SEED_fig_6666666_304729_peg_721 and SEED_fig_6666666_304729_peg_722) or (SEED_fig_6666666_304729_peg_1172 and SEED_fig_6666666_304729_peg_1700 and SEED_fig_6666666_304729_peg_720 and SEED_fig_6666666_304729_peg_721 and SEED_fig_6666666_304729_peg_722)

177. Na+/Proline-L symporter (periplasm) (PROt4pp)
   Sodium [periplasm] + L-Proline [periplasm] → Sodium [cytosol] + L-Proline [cytosol]
   Genes: SEED_fig_6666666_304729_peg_2423

178. Putrescine transport via ABC system (periplasm) (PTRCabcpp), EC 3.6.3.31
   ATP [cytosol] + H2O [cytosol] + Putrescine [periplasm] → ADP [cytosol] + H+ [cytosol] + Phosphate [cytosol] + Putrescine [cytosol]
   Genes: SEED_fig_6666666_304729_peg_282 or SEED_fig_6666666_304729_peg_3351 or (SEED_fig_6666666_304729_peg_1628 and SEED_fig_6666666_304729_peg_1630 and SEED_fig_6666666_304729_peg_1631 and SEED_fig_6666666_304729_peg_1632)

179. Pyridoxine import (PYDXNtpp)
   Pyridoxine [periplasm] → Pyridoxine [cytosol]

180. Pyruvate transport via sodium symport (PYRt4pp)
   Sodium [periplasm] + Pyruvate [periplasm] → Sodium [cytosol] + Pyruvate [cytosol]
   Genes: SEED_fig_6666666_304729_peg_3118

181. D-ribose transport via ABC system (periplasm) (RIBabcpp), EC 3.6.3.17
   ATP [cytosol] + H2O [cytosol] + D-Ribose [periplasm] → ADP [cytosol] + H+ [cytosol] + Phosphate [cytosol] + D-Ribose [cytosol]
   Genes: SEED_fig_6666666_304729_peg_17 or SEED_fig_6666666_304729_peg_1838 or SEED_fig_6666666_304729_peg_879 or (SEED_fig_6666666_304729_peg_878 and SEED_fig_6666666_304729_peg_879) or (SEED_fig_6666666_304729_peg_876 and SEED_fig_6666666_304729_peg_877 and SEED_fig_6666666_304729_peg_878) or (SEED_fig_6666666_304729_peg_876 and SEED_fig_6666666_304729_peg_878 and SEED_fig_6666666_304729_peg_879) or (SEED_fig_6666666_304729_peg_876 and SEED_fig_6666666_304729_peg_877 and SEED_fig_6666666_304729_peg_878 and SEED_fig_6666666_304729_peg_879)

182. Salmochelin S4 transport via ABC system periplasm (SALCHS4abcpp)
   ATP [cytosol] + H2O [cytosol] + Salmochelin-S4 [cytosol] → ADP [cytosol] + H+ [cytosol] + Phosphate [cytosol] + Salmochelin-S4 [periplasm]
   Genes: SEED_fig_6666666_304729_peg_2438

183. Salicin transport via PEPPyr  periplasm (SALCptspp)
   Phosphoenolpyruvate [cytosol] + Salicin [periplasm] → Pyruvate [cytosol] + Salicin 6-phosphate [cytosol]
   Genes: SEED_fig_6666666_304729_peg_178

184. D-sorbitol transport via PEP:Pyr PTS (periplasm) (SBTptspp)
   Phosphoenolpyruvate [cytosol] + D-Sorbitol [periplasm] → Pyruvate [cytosol] + D-Sorbitol 6-phosphate [cytosol]
   Genes: SEED_fig_6666666_304729_peg_471 and SEED_fig_6666666_304729_peg_472

185. L-serine reversible transport via proton symport (periplasm) (SERt2rpp)
   H+ [periplasm] + L-Serine [periplasm] ⇌ H+ [cytosol] + L-Serine [cytosol]
   Genes: SEED_fig_6666666_304729_peg_3241

186. L-serine via sodium symport (periplasm) (SERt4pp)
   Sodium [periplasm] + L-Serine [periplasm] → Sodium [cytosol] + L-Serine [cytosol]
   Genes: SEED_fig_6666666_304729_peg_2382

187. Sulfite transport via ABC system (periplasm) (SO3abcpp)
   ATP [cytosol] + H2O [cytosol] + Sulfite [periplasm] → ADP [cytosol] + H+ [cytosol] + Phosphate [cytosol] + Sulfite [cytosol]
   Genes: SEED_fig_6666666_304729_peg_3041

188. Spermidine transport via ABC system (periplasm) (SPMDabcpp), EC 3.6.3.31
   ATP [cytosol] + H2O [cytosol] + Spermidine [periplasm] → ADP [cytosol] + H+ [cytosol] + Phosphate [cytosol] + Spermidine [cytosol]
   Genes: SEED_fig_6666666_304729_peg_282 or (SEED_fig_6666666_304729_peg_1628 and SEED_fig_6666666_304729_peg_1630 and SEED_fig_6666666_304729_peg_1631 and SEED_fig_6666666_304729_peg_1632)

189. Sucrose transport via PEP:Pyr  (periplasm) (SUCptspp)
   Phosphoenolpyruvate [cytosol] + Sucrose [periplasm] → Pyruvate [cytosol] + Sucrose 6-phosphate [cytosol]
   Genes: SEED_fig_6666666_304729_peg_470 and SEED_fig_6666666_304729_peg_471 and SEED_fig_6666666_304729_peg_472

190. D-tartrate transport via proton symport (3 H) (periplasm) (TARTt2_3pp)
   3 H+ [periplasm] + D-tartrate [periplasm] → 3 H+ [cytosol] + D-tartrate [cytosol]
   Genes: SEED_fig_6666666_304729_peg_2478

191. Taurine transport via ABC system (periplasm) (TAURabcpp), EC 3.6.3.36
   ATP [cytosol] + H2O [cytosol] + Taurine [periplasm] → ADP [cytosol] + H+ [cytosol] + Phosphate [cytosol] + Taurine [cytosol]
   Genes: SEED_fig_6666666_304729_peg_2755

192. Thiamine transport via ABC system (periplasm) (THMabcpp)
   ATP [cytosol] + H2O [cytosol] + Thiamin [periplasm] → ADP [cytosol] + H+ [cytosol] + Phosphate [cytosol] + Thiamin [cytosol]
   Genes: SEED_fig_6666666_304729_peg_3024 and SEED_fig_6666666_304729_peg_3025 and SEED_fig_6666666_304729_peg_3026

193. Toluene transport via diffusion (TOLtpp)
   Toluene [periplasm] ⇌ Toluene [cytosol]

194. Trehalose transport via PEP:Pyr PTS (periplasm) (TREptspp), EC 2.7.1.69
   Phosphoenolpyruvate [cytosol] + Trehalose [periplasm] → Pyruvate [cytosol] + Alpha,alpha'-Trehalose 6-phosphate [cytosol]
   Genes: (SEED_fig_6666666_304729_peg_354 and SEED_fig_6666666_304729_peg_470 and SEED_fig_6666666_304729_peg_472) or (SEED_fig_6666666_304729_peg_470 and SEED_fig_6666666_304729_peg_471 and SEED_fig_6666666_304729_peg_472) or (SEED_fig_6666666_304729_peg_354 and SEED_fig_6666666_304729_peg_470 and SEED_fig_6666666_304729_peg_471 and SEED_fig_6666666_304729_peg_472)

195. L-tryptophan reversible transport via proton symport (periplasm) (TRPt2rpp)
   H+ [periplasm] + L-Tryptophan [periplasm] ⇌ H+ [cytosol] + L-Tryptophan [cytosol]
   Genes: SEED_fig_6666666_304729_peg_1269

196. L-tyrosine reversible transport via proton symport (periplasm) (TYRt2rpp)
   H+ [periplasm] + L-Tyrosine [periplasm] ⇌ H+ [cytosol] + L-Tyrosine [cytosol]
   Genes: SEED_fig_6666666_304729_peg_1269 or SEED_fig_6666666_304729_peg_916

197. Urea transport via facilitate diffusion (periplasm) (UREAtpp)
   Urea [periplasm] ⇌ Urea [cytosol]
   Genes: SEED_fig_6666666_304729_peg_937

198. Uridine transport in via proton symport (periplasm) (URIt2pp)
   H+ [periplasm] + Uridine [periplasm] ⇌ H+ [cytosol] + Uridine [cytosol]

199. L-valine transport via ABC system (periplasm) (VALabcpp)
   ATP [cytosol] + H2O [cytosol] + L-Valine [periplasm] → ADP [cytosol] + H+ [cytosol] + Phosphate [cytosol] + L-Valine [cytosol]
   Genes: SEED_fig_6666666_304729_peg_237 or SEED_fig_6666666_304729_peg_606 or (SEED_fig_6666666_304729_peg_1813 and SEED_fig_6666666_304729_peg_1814 and SEED_fig_6666666_304729_peg_1815 and SEED_fig_6666666_304729_peg_1816)

200. L-valine reversible transport via proton symport (periplasm) (VALt2rpp)
   H+ [periplasm] + L-Valine [periplasm] ⇌ H+ [cytosol] + L-Valine [cytosol]
   Genes: SEED_fig_6666666_304729_peg_56

201. Xanthine transport in via proton symport (periplasm) (XANt2pp)
   H+ [periplasm] + Xanthine [periplasm] → H+ [cytosol] + Xanthine [cytosol]
   Genes: SEED_fig_6666666_304729_peg_1425

202. D-xylose transport in via proton symport (periplasm) (XYLt2pp)
   H+ [periplasm] + D-Xylose [periplasm] → H+ [cytosol] + D-Xylose [cytosol]

203. L-xylulose transport in via proton symport (periplasm) (XYLUt2pp)
   H+ [periplasm] + L-Xylulose [periplasm] → H+ [cytosol] + L-Xylulose [cytosol]
   Genes: SEED_fig_6666666_304729_peg_578 or (SEED_fig_6666666_304729_peg_576 and SEED_fig_6666666_304729_peg_578)

204. L-arabinose transport via proton symport (periplasm) (ARBt2rpp)
   L-Arabinose [periplasm] + H+ [periplasm] ⇌ L-Arabinose [cytosol] + H+ [cytosol]

205. L-arabinose transport via proton antiport (periplasm) (ARBt3ipp)
   L-Arabinose [cytosol] + H+ [periplasm] → H+ [cytosol] + L-Arabinose [periplasm]
   Genes: SEED_fig_6666666_304729_peg_771

206. L-arginine transport via ABC system (periplasm) (ARGabcpp), EC 3.6.3.21
   ATP [cytosol] + H2O [cytosol] + L-Arginine [periplasm] → ADP [cytosol] + L-Arginine [cytosol] + H+ [cytosol] + Phosphate [cytosol]
   Genes: SEED_fig_6666666_304729_peg_1563 or SEED_fig_6666666_304729_peg_3461 or (SEED_fig_6666666_304729_peg_3459 and SEED_fig_6666666_304729_peg_3461) or (SEED_fig_6666666_304729_peg_1813 and SEED_fig_6666666_304729_peg_1814 and SEED_fig_6666666_304729_peg_1815 and SEED_fig_6666666_304729_peg_1816) or (SEED_fig_6666666_304729_peg_3458 and SEED_fig_6666666_304729_peg_3459 and SEED_fig_6666666_304729_peg_3460 and SEED_fig_6666666_304729_peg_3461)

207. Arginine/ornithine antiporter (periplasm) (ARGORNt7pp)
   Ornithine [cytosol] + L-Arginine [periplasm] ⇌ L-Arginine [cytosol] + Ornithine [periplasm]
   Genes: SEED_fig_6666666_304729_peg_2601

208. L-arginine transport out via proton antiport (cytoplasm to periplasm) (ARGt3pp)
   L-Arginine [cytosol] + H+ [periplasm] → H+ [cytosol] + L-Arginine [periplasm]
   Genes: SEED_fig_6666666_304729_peg_1108

209. Ornithine transport via ABC system (periplasm) (ORNabcpp), EC 3.6.3.21
   ATP [cytosol] + H2O [cytosol] + Ornithine [periplasm] → ADP [cytosol] + H+ [cytosol] + Ornithine [cytosol] + Phosphate [cytosol]
   Genes: SEED_fig_6666666_304729_peg_3461 or (SEED_fig_6666666_304729_peg_3459 and SEED_fig_6666666_304729_peg_3461) or (SEED_fig_6666666_304729_peg_3458 and SEED_fig_6666666_304729_peg_3459 and SEED_fig_6666666_304729_peg_3460 and SEED_fig_6666666_304729_peg_3461)

210. Arsenate reversible transport via symport (periplasm) (ASO4rt2rpp)
   H+ [periplasm] + Arsenate [periplasm] ⇌ Arsenate [cytosol] + H+ [cytosol]

211. Arsenate transporter via sodium antiport (periplasm) (ASO4t4pp)
   Arsenate [cytosol] + Sodium [periplasm] → Sodium [cytosol] + Arsenate [periplasm]
   Genes: SEED_fig_6666666_304729_peg_1904

212. Cadmium (Cd+2) transport out via proton antiport (periplasm) (CD2t4pp)
   Cadmium [cytosol] + H+ [periplasm] + Potassium [periplasm] → H+ [cytosol] + Potassium [cytosol] + Cadmium [periplasm]
   Genes: (SEED_fig_6666666_304729_peg_2729 and SEED_fig_6666666_304729_peg_926) or (SEED_fig_6666666_304729_peg_1189 and SEED_fig_6666666_304729_peg_1953 and SEED_fig_6666666_304729_peg_926)

213. Ammonium transport out via K+ antiport (periplasm) (NH4t4pp)
   Potassium [cytosol] + Ammonium [periplasm] → Ammonium [cytosol] + Potassium [periplasm]
   Genes: SEED_fig_6666666_304729_peg_1626

214. Cobalt transport out via proton antiporter (periplasm) (COBALTt4pp)
   Co2+ [cytosol] + H+ [periplasm] + Potassium [periplasm] → H+ [cytosol] + Potassium [cytosol] + Co2+ [periplasm]
   Genes: (SEED_fig_6666666_304729_peg_2729 and SEED_fig_6666666_304729_peg_926) or (SEED_fig_6666666_304729_peg_1189 and SEED_fig_6666666_304729_peg_1953 and SEED_fig_6666666_304729_peg_926)

215. Iron(II) transport out via antiport (periplasm) (FE2t4pp)
   Fe2+ [cytosol] + H+ [periplasm] + Potassium [periplasm] → H+ [cytosol] + Potassium [cytosol] + Fe2+ [periplasm]
   Genes: (SEED_fig_6666666_304729_peg_2729 and SEED_fig_6666666_304729_peg_926) or (SEED_fig_6666666_304729_peg_1189 and SEED_fig_6666666_304729_peg_1953 and SEED_fig_6666666_304729_peg_926)

216. Iron (II) transport via ABC system (GTP) (periplasm) (FE2Gabcpp)
   GTP [cytosol] + H2O [cytosol] + Fe2+ [periplasm] → Fe2+ [cytosol] + GDP [cytosol] + H+ [cytosol] + Phosphate [cytosol]
   Genes: SEED_fig_6666666_304729_peg_2145

217. Nickel transport out via antiport (periplasm) (NI2t4pp)
   Nickel [cytosol] + H+ [periplasm] + Potassium [periplasm] → H+ [cytosol] + Potassium [cytosol] + Nickel [periplasm]
   Genes: (SEED_fig_6666666_304729_peg_2729 and SEED_fig_6666666_304729_peg_926) or (SEED_fig_6666666_304729_peg_1189 and SEED_fig_6666666_304729_peg_1953 and SEED_fig_6666666_304729_peg_926)

218. Zinc transport out via antiport (periplasm) (ZN2t4pp)
   Zinc [cytosol] + H+ [periplasm] + Potassium [periplasm] → H+ [cytosol] + Potassium [cytosol] + Zinc [periplasm]
   Genes: (SEED_fig_6666666_304729_peg_2729 and SEED_fig_6666666_304729_peg_926) or (SEED_fig_6666666_304729_peg_1189 and SEED_fig_6666666_304729_peg_1953 and SEED_fig_6666666_304729_peg_926)

219. Chromate transport via ABC system (periplasm) (CRO4abcpp)
   ATP [cytosol] + H2O [cytosol] + Chromate [periplasm] → ADP [cytosol] + H+ [cytosol] + Phosphate [cytosol] + Chromate [cytosol]
   Genes: SEED_fig_6666666_304729_peg_3041

220. Chromate transport out via proton antiport (cytoplasm to periplasm) (CRO4t3pp)
   H+ [periplasm] + Chromate [cytosol] → H+ [cytosol] + Chromate [periplasm]
   Genes: SEED_fig_6666666_304729_peg_3763

221. L-cysteine export via ABC system (cytoplasm to periplasm) (CYSabc2pp), EC 3.6.3.21
   ATP [cytosol] + L-Cysteine [cytosol] + H2O [cytosol] → ADP [cytosol] + H+ [cytosol] + Phosphate [cytosol] + L-Cysteine [periplasm]
   Genes: SEED_fig_6666666_304729_peg_3280 and SEED_fig_6666666_304729_peg_3281

222. L-cysteine uptake via ABC system (periplasm) (CYSabcpp), EC 3.6.3.21
   ATP [cytosol] + H2O [cytosol] + L-Cysteine [periplasm] → ADP [cytosol] + L-Cysteine [cytosol] + H+ [cytosol] + Phosphate [cytosol]
   Genes: SEED_fig_6666666_304729_peg_1585 and SEED_fig_6666666_304729_peg_1586

223. L-cysteine export via facilitated transport (CYStpp)
   L-Cysteine [cytosol] → L-Cysteine [periplasm]
   Genes: SEED_fig_6666666_304729_peg_2776 or SEED_fig_6666666_304729_peg_2918 or SEED_fig_6666666_304729_peg_3187

224. D-arabinose transport via ABC system (periplasm) (DARBabcpp)
   ATP [cytosol] + H2O [cytosol] + D Arabinose [periplasm] → ADP [cytosol] + H+ [cytosol] + Phosphate [cytosol] + D Arabinose [cytosol]
   Genes: SEED_fig_6666666_304729_peg_1416

225. D-arabinose transport via proton antiport (periplasm) (DARBt3ipp)
   H+ [periplasm] + D Arabinose [cytosol] → H+ [cytosol] + D Arabinose [periplasm]
   Genes: SEED_fig_6666666_304729_peg_771 or SEED_fig_6666666_304729_peg_873

226. D-arabinose transport via proton symport (periplasm) (DARBt2rpp)
   H+ [periplasm] + D Arabinose [periplasm] → H+ [cytosol] + D Arabinose [cytosol]
   Genes: SEED_fig_6666666_304729_peg_3059

227. Formate transport via proton symport (uptake only, periplasm) (FORt2pp)
   Formate [periplasm] + H+ [periplasm] → Formate [cytosol] + H+ [cytosol]
   Genes: SEED_fig_6666666_304729_peg_708

228. Formate transport via diffusion (cytoplasm to periplasm) (FORtppi)
   Formate [cytosol] → Formate [periplasm]
   Genes: SEED_fig_6666666_304729_peg_708

229. Oxalate:Formate antiporter (periplasm) (OXFOt4pp)
   Formate [cytosol] + Oxalate [periplasm] ⇌ Oxalate [cytosol] + Formate [periplasm]
   Genes: SEED_fig_6666666_304729_peg_1222

230. Glutathione export via ABC system (cytoplasm to periplasm) (GTHRDabc2pp)
   ATP [cytosol] + Reduced glutathione [cytosol] + H2O [cytosol] → ADP [cytosol] + H+ [cytosol] + Phosphate [cytosol] + Reduced glutathione [periplasm]
   Genes: SEED_fig_6666666_304729_peg_3280 and SEED_fig_6666666_304729_peg_3281

231. Reduced glutathione via ABC system (periplasm) (GTHRDabcpp)
   ATP [cytosol] + H2O [cytosol] + Reduced glutathione [periplasm] → ADP [cytosol] + Reduced glutathione [cytosol] + H+ [cytosol] + Phosphate [cytosol]
   Genes: SEED_fig_6666666_304729_peg_1342 or SEED_fig_6666666_304729_peg_897 or (SEED_fig_6666666_304729_peg_1342 and SEED_fig_6666666_304729_peg_1344)

232. L-lysine transport via ABC system (periplasm) (LYSabcpp), EC 3.6.3.21
   ATP [cytosol] + H2O [cytosol] + L-Lysine [periplasm] → ADP [cytosol] + H+ [cytosol] + L-Lysine [cytosol] + Phosphate [cytosol]
   Genes: SEED_fig_6666666_304729_peg_1563 or SEED_fig_6666666_304729_peg_3461 or SEED_fig_6666666_304729_peg_904 or (SEED_fig_6666666_304729_peg_3459 and SEED_fig_6666666_304729_peg_3461) or (SEED_fig_6666666_304729_peg_3458 and SEED_fig_6666666_304729_peg_3459 and SEED_fig_6666666_304729_peg_3460 and SEED_fig_6666666_304729_peg_3461)

233. L-lysine transport out via proton antiport (cytoplasm to periplasm) (LYSt3pp)
   L-Lysine [cytosol] + H+ [periplasm] → H+ [cytosol] + L-Lysine [periplasm]
   Genes: SEED_fig_6666666_304729_peg_1108 or SEED_fig_6666666_304729_peg_269

234. L-threonine transport via ABC system (periplasm) (THRabcpp)
   ATP [cytosol] + H2O [cytosol] + L-Threonine [periplasm] → ADP [cytosol] + H+ [cytosol] + Phosphate [cytosol] + L-Threonine [cytosol]
   Genes: SEED_fig_6666666_304729_peg_606

235. L-threonine efflux transport via proton antiport (periplasm) (THRt2pp)
   L-Threonine [cytosol] + H+ [periplasm] → H+ [cytosol] + L-Threonine [periplasm]
   Genes: SEED_fig_6666666_304729_peg_2882

236. L-threonine  via sodium symport (periplasm) (THRt4pp)
   Sodium [periplasm] + L-Threonine [periplasm] → Sodium [cytosol] + L-Threonine [cytosol]
   Genes: SEED_fig_6666666_304729_peg_2382